One subsystem of Pseudomonas_aeruginosa_M55212_SEED_model (liaochen1988/Source_code_for_Pseudomonas_Metabolomics_Paper), a genome-scale metabolic model of Pseudomonas aeruginosa: 3 reactions and 5 genes.
The model file names no subsystems; reactions are grouped by the subsystem or pathway that their identifiers have in BiGG, VMH, KEGG or MetaCyc, so a group may be only a fragment of its pathway.

- NAD + 4-Hydroxy-5-phenyltetrahydro-1,3-oxazin-2-one <-> NADH + H+ + 5-Phenyl-1,3-oxazinane-2,4-dione in the cytosol_0. 4-hydroxy-5-phenyltetrahydro-1,3-oxazin-2-one:NAD+ oxidoreductase (EC 1.1.1.1), encoded by fig|287.6624.peg.6893 or fig|287.6624.peg.6615 or fig|287.6624.peg.5150 or fig|287.6624.peg.4768 or fig|287.6624.peg.3896.
- NADH + H+ + Aldophosphamide <-> NAD + Alcophosphamide in the cytosol_0. alcophosphamide:NAD+ oxidoreductase (EC 1.1.1.1), encoded by fig|287.6624.peg.6615 or fig|287.6624.peg.5150 or fig|287.6624.peg.6893 or fig|287.6624.peg.3896 or fig|287.6624.peg.4768.
- NAD + 2-Phenyl-1,3-propanediol monocarbamate <-> NADH + H+ + 3-Carbamoyl-2-phenylpropionaldehyde in the cytosol_0. 2-phenyl-1,3-propanediol monocarbamate:NAD+ oxidoreductase (EC 1.1.1.1), encoded by fig|287.6624.peg.3896 or fig|287.6624.peg.4768 or fig|287.6624.peg.5150 or fig|287.6624.peg.6615 or fig|287.6624.peg.6893.

Subsystem: Drug metabolism - cytochrome P450